Cysteine and methionine metabolism - Cereibacter sphaeroides 2.4.1
KEGG pathway rsp00270
Organism: Cereibacter sphaeroides 2.4.1 (Prokaryotes > Bacteria > Alphaproteobacteria > Cereibacter)
Genes are placed on KEGG's reference pathway by orthology. The organism may not use every step.
Class: Metabolism > Amino acid metabolism

[Methionine biosynthesis, aspartate => homoserine => methionine (module M00017, complete in this genome)]
(1) L-Aspartate => 4-Phospho-L-aspartate. ATP + L-Aspartate <=> ADP + 4-Phospho-L-aspartate (R00480, EC 2.7.2.4). Catalysed by aspartate kinase: RSP_1849.
(2) 4-Phospho-L-aspartate => L-Aspartate 4-semialdehyde. L-Aspartate 4-semialdehyde + Orthophosphate + NADP+ <=> 4-Phospho-L-aspartate + NADPH + H+ (R02291, EC 1.2.1.11). Catalysed by aspartate-semialdehyde dehydrogenase: asd (RSP_1376).
(3) L-Aspartate 4-semialdehyde <=> L-Homoserine. L-Homoserine + NAD+ <=> L-Aspartate 4-semialdehyde + NADH + H+ (R01773, EC 1.1.1.3). Catalysed by homoserine dehydrogenase: RSP_0403. Alternatively: L-Homoserine + NADP+ <=> L-Aspartate 4-semialdehyde + NADPH + H+ (R01775, EC 1.1.1.3). Catalysed by homoserine dehydrogenase: RSP_0403.
(4) L-Homoserine <=> O-Succinyl-L-homoserine. Succinyl-CoA + L-Homoserine <=> CoA + O-Succinyl-L-homoserine (R01777, EC 2.3.1.46). Catalysed by homoserine O-succinyltransferase/O-acetyltransferase: RSP_0010.
(5) O-Succinyl-L-homoserine => L-Cystathionine. O-Succinyl-L-homoserine + L-Cysteine <=> L-Cystathionine + Succinate (R03260, EC 2.5.1.48). Catalysed by cystathionine gamma-synthase: RSP_2917.
(6) From the product of step 3: L-Homoserine => O-Phospho-L-homoserine. Reaction R01771. No gene is listed for this step.
(7) O-Phospho-L-homoserine => L-Cystathionine. Reaction R13363. No gene is listed for this step.
(8) L-Cystathionine => L-Homocysteine. L-Cystathionine + H2O <=> L-Homocysteine + Ammonia + Pyruvate (R01286, EC 4.4.1.13). Catalysed by cysteine-S-conjugate beta-lyase: patB (RSP_0871).
(9) L-Homocysteine => L-Methionine. 5-Methyltetrahydrofolate + L-Homocysteine <=> Tetrahydrofolate + L-Methionine (R00946, EC 2.1.1.13). Catalysed by 5-methyltetrahydrofolate--homocysteine methyltransferase: RSP_2124, RSP_2768, RSP_3346, RSP_3347.

[Cysteine biosynthesis, serine => cysteine (module M00021, complete in this genome)]
(1) L-Serine <=> O-Acetyl-L-serine. L-Serine + Acetyl-CoA <=> O-Acetyl-L-serine + CoA (R00586, EC 2.3.1.30). Catalysed by serine O-acetyltransferase: cysE (RSP_2481), cysE (RSP_3060).
(2) O-Acetyl-L-serine + Hydrogen sulfide => L-Cysteine. O-Acetyl-L-serine + Hydrogen sulfide <=> L-Cysteine + Acetate (R00897, EC 2.5.1.47). Catalysed by cysteine synthase: cysK1 (RSP_1109), cysK (RSP_2147).

[Methionine degradation (module M00035, partly present)]
(1) L-Methionine => S-Adenosyl-L-methionine. Orthophosphate + Diphosphate + S-Adenosyl-L-methionine <=> ATP + L-Methionine + H2O (R00177, EC 2.5.1.6). Catalysed by S-adenosylmethionine synthetase: metK (RSP_3595).
(2) S-Adenosyl-L-methionine => S-Adenosyl-L-homocysteine. S-Adenosyl-L-methionine + DNA cytosine <=> S-Adenosyl-L-homocysteine + 5-Methylcytosine in DNA (R04858, EC 2.1.1.37). Catalysed by DNA (cytosine-5)-methyltransferase 1: RSP_3758.
(3) S-Adenosyl-L-homocysteine => L-Homocysteine. S-Adenosyl-L-homocysteine + H2O <=> Adenosine + L-Homocysteine (R00192, EC 3.13.2.1). Catalysed by adenosylhomocysteinase: ahcY (RSP_1514).
(4) L-Serine + L-Homocysteine => L-Cystathionine. Reaction R01290. No gene is listed for this step.

[Further reactions]
5'-Methylthioadenosine => S-Methyl-5-thio-D-ribose 1-phosphate. 5'-Methylthioadenosine + Orthophosphate <=> Adenine + S-Methyl-5-thio-D-ribose 1-phosphate (R01402, EC 2.4.2.28). Catalysed by 5'-methylthioadenosine phosphorylase: RSP_1837; purine-nucleoside/S-methyl-5'-thioadenosine phosphorylase / adenosine deaminase: RSP_1578.
S-Methyl-5-thio-D-ribose 1-phosphate <=> S-Methyl-5-thio-D-ribulose 1-phosphate (R04420, EC 5.3.1.23). Catalysed by methylthioribose-1-phosphate isomerase: RSP_2386.
4-Methylthio-2-oxobutanoic acid => L-Methionine. 4-Methylthio-2-oxobutanoic acid + L-Glutamate <=> L-Methionine + 2-Oxoglutarate (R07396, EC 2.6.1.57). Catalysed by aromatic-amino-acid transaminase: TyrB (RSP_0886).
Methanethiol => L-Methionine. O-Acetyl-L-homoserine + Methanethiol <=> L-Methionine + Acetate (R00651, EC 2.5.1.49). Catalysed by O-acetylhomoserine (thiol)-lyase: RSP_2431, RSP_4161.
L-Homoserine => O-Acetyl-L-homoserine. Acetyl-CoA + L-Homoserine <=> CoA + O-Acetyl-L-homoserine (R01776, EC 2.3.1.31). Catalysed by homoserine O-succinyltransferase/O-acetyltransferase: RSP_0010.
O-Acetyl-L-homoserine => L-Homocysteine. O-Acetyl-L-homoserine + Hydrogen sulfide <=> L-Homocysteine + Acetate (R01287, EC 2.5.1.49). Catalysed by O-acetylhomoserine (thiol)-lyase: RSP_2431, RSP_4161.
O-Acetyl-L-homoserine => L-Homocysteine. O-Acetyl-L-homoserine + Thiosulfate + Thioredoxin + H+ <=> L-Homocysteine + Sulfite + Thioredoxin disulfide + Acetate (R02026). Catalysed by cystathionine gamma-synthase: RSP_2917; O-acetylhomoserine (thiol)-lyase: RSP_2431, RSP_4161.
O-Acetyl-L-homoserine => L-Cystathionine. O-Acetyl-L-homoserine + L-Cysteine <=> L-Cystathionine + Acetate (R03217, EC 2.5.1.48). Catalysed by cystathionine gamma-synthase: RSP_2917.
O-Succinyl-L-homoserine => 2-Oxobutanoate. O-Succinyl-L-homoserine + H2O <=> 2-Oxobutanoate + Succinate + Ammonia (R00999, EC 2.5.1.48). Catalysed by cystathionine gamma-synthase: RSP_2917.
2-Oxobutanoate <=> (S)-2-Aminobutanoate. (S)-2-Aminobutanoate + 2-Oxoglutarate <=> 2-Oxobutanoate + L-Glutamate (R10991, EC 2.6.1.42). Catalysed by branched-chain amino acid aminotransferase: ilvE1 (RSP_1140), ilvE2 (RSP_1215), ilvE (RSP_2216).
(S)-2-Aminobutanoate => gamma-L-Glutamyl-L-2-aminobutyrate. ATP + L-Glutamate + (S)-2-Aminobutanoate <=> ADP + Orthophosphate + gamma-L-Glutamyl-L-2-aminobutyrate (R10993, EC 6.3.2.2). Catalysed by glutamate---cysteine ligase: gshA (RSP_1005).
O-Succinyl-L-homoserine => L-Homocysteine. O-Succinyl-L-homoserine + Hydrogen sulfide <=> L-Homocysteine + Succinate (R01288, EC 2.5.1.48, 2.5.1.-). Catalysed by cystathionine gamma-synthase: RSP_2917; O-succinylhomoserine sulfhydrylase: metZ (RSP_1851).
L-Cysteine <=> Pyruvate. L-Cysteine + H2O <=> Hydrogen sulfide + Pyruvate + Ammonia (R00782, EC 4.4.1.13). Catalysed by cysteine-S-conjugate beta-lyase: patB.
3-Sulfino-L-alanine => 3-Sulfinylpyruvate. 3-Sulfino-L-alanine + 2-Oxoglutarate <=> 3-Sulfinylpyruvate + L-Glutamate (R02619, EC 2.6.1.1). Catalysed by aspartate aminotransferase: aatA (RSP_0763), RSP_3439.
Mercaptopyruvate => Pyruvate. Mercaptopyruvate + Thioredoxin <=> Hydrogen sulfide + Pyruvate + Thioredoxin disulfide (R03105, EC 2.8.1.2). Catalysed by thiosulfate/3-mercaptopyruvate sulfurtransferase: SseA (RSP_0885), RSP_2738.
L-Cysteine <=> Mercaptopyruvate. L-Cysteine + 2-Oxoglutarate <=> Mercaptopyruvate + Glutamate (R00896, EC 2.6.1.1). Catalysed by aspartate aminotransferase: aatA, RSP_3439.
L-Cysteate <=> 3-Sulfopyruvate. L-Cysteate + 2-Oxoglutarate <=> 3-Sulfopyruvate + L-Glutamate (R02433, EC 2.6.1.1). Catalysed by aspartate aminotransferase: aatA, RSP_3439.
L-Cystine => Thiocysteine. L-Cystine + H2O <=> Pyruvate + Ammonia + Thiocysteine (R02408, EC 4.4.1.13). Catalysed by cysteine-S-conjugate beta-lyase: patB.
L-Serine => Dehydroalanine. L-Serine <=> Dehydroalanine + H2O (R00590, EC 4.3.1.17). Catalysed by L-serine dehydratase: sda (RSP_0361).
O-Phospho-L-serine <=> 3-Phosphonooxypyruvate. O-Phospho-L-serine + 2-Oxoglutarate <=> 3-Phosphonooxypyruvate + L-Glutamate (R04173, EC 2.6.1.52). Catalysed by phosphoserine aminotransferase: serC (RSP_1351).
3-Phosphonooxypyruvate <=> 3-Phospho-D-glycerate. 3-Phospho-D-glycerate + NAD+ <=> 3-Phosphonooxypyruvate + NADH + H+ (R01513, EC 1.1.1.95). Catalysed by D-3-phosphoglycerate dehydrogenase / 2-oxoglutarate reductase: RSP_1352, serA (RSP_3407), RSP_3447.
O-Phospho-L-serine => L-Cysteine. O-Phospho-L-serine + Hydrogen sulfide <=> L-Cysteine + Orthophosphate (R07274, EC 2.5.1.47). Catalysed by cysteine synthase: cysK1, cysK.
L-Methionine S-oxide => L-Methionine. L-Methionine + Thioredoxin disulfide + H2O <=> L-Methionine S-oxide + Thioredoxin (R02025, EC 1.8.4.14). Catalysed by L-methionine (R)-S-oxide reductase: RSP_1502.
(2R)-3-Sulfolactate <=> 3-Sulfopyruvate. (2R)-3-Sulfolactate + NAD+ <=> 3-Sulfopyruvate + NADH + H+ (R07136, EC 1.1.1.37). Catalysed by malate dehydrogenase: mdh (RSP_0968).

[Modules complete in this genome]
Cysteine biosynthesis, serine => cysteine (M00021)
Methionine biosynthesis, aspartate => homoserine => methionine (M00017)
